One subsystem of I46 (AGStecher/OMM12-Resource), a genome-scale metabolic model of [Clostridium] innocuum: 12 reactions and 2 genes.

- H2O + Cys-Gly => Glycine + L-Cysteine in the cytosol. L-cysteinylglycine dipeptidase (EC 3.4.13.18), encoded by QQR24659_1 or QQR25808_1.
- H2O + Carnosine <=> beta-Alanine + L-Histidine in the cytosol. Nalpha-(beta-alanyl)-L-histidine hydrolase (EC 3.4.13.18), encoded by QQR25808_1.
- H2O + Homocarnosine <=> L-Histidine + GABA in the cytosol. alpha-Aminobutyryl histidine hydrolase (EC 3.4.13.18), encoded by QQR25808_1.
- H2O + L-alanine-L-glutamate <=> L-Glutamate + L-Alanine in the cytosol. L-alanyl-gamma-L-glutamate peptidase (EC 3.4.13.18), encoded by QQR25808_1.
- H2O + ala-L-asp-L => L-Aspartate + L-Alanine in the cytosol. aminopeptidase (EC 3.4.13.18), encoded by QQR25808_1.
- H2O + Gly-Met => L-Methionine + Glycine in the cytosol. aminopeptidase (EC 3.4.13.18), encoded by QQR25808_1.
- H2O + gly-asp-L => L-Aspartate + Glycine in the cytosol. aminopeptidase (EC 3.4.13.18), encoded by QQR25808_1.
- H2O + Ala-Gln => L-Glutamine + L-Alanine in the cytosol. aminopeptidase (EC 3.4.13.18), encoded by QQR25808_1.
- H2O + L-alanylglycine => L-Alanine + Glycine in the cytosol. aminopeptidase (EC 3.4.13.18), encoded by QQR25808_1.
- H2O + Ala-His => L-Alanine + L-Histidine in the cytosol. aminopeptidase (EC 3.4.13.18), encoded by QQR25808_1.
- H2O + Ala-Leu => L-Alanine + L-Leucine in the cytosol. aminopeptidase (EC 3.4.13.18), encoded by QQR25808_1.
- H2O + Gly-Gln => L-Glutamine + Glycine in the cytosol. aminopeptidase (EC 3.4.13.18), encoded by QQR25808_1.

Subsystem: muropeptide degradation